One subsystem of The Consensus Genome-Scale Metabolic Model of Yeast (hongzhonglu/digital_cell_course), a genome-scale metabolic model of Saccharomyces cerevisiae S288C: 3 reactions and 2 genes.

- H+ + L-alanine + pimeloyl-CoA => 8-amino-7-oxononanoate + CO2 + CoA in the cytoplasm. 8-amino-7-oxononanoate synthase, no gene assigned. PMID 16269718. model.S(601,77) curated (PR #222)
- ATP + biotin + H+ => biotinyl-5'-AMP + diphosphate in the cytoplasm. biotin-[acetyl-CoA-carboxylase] ligase (EC 6.3.4.-, 6.3.4.10, 6.3.4.11, 6.3.4.15, 6.3.4.9), encoded by BPL1. PMID 9688262.
- 7,8-diaminononanoate + ATP + CO2 <=> ADP + dethiobiotin + 3 H+ + phosphate in the cytoplasm. dethiobiotin synthase (EC 6.3.3.3), encoded by BIO4.

Subsystem: Biotin metabolism